Peptide metabolism in Enterococcus faecium VAN 335
Subsystem of AGORA2 Enterococcus faecium VAN 335, a genome-scale metabolic model of Enterococcus faecium VAN 335, version 2.01. It holds 18 reactions and 3 genes.

1. Hydrolysis of L-alanyl-L-aspartate, EC 3.4.11.23
   L-alanyl-L-aspartate + H2O <-> L-alanine + L-aspartate  (cytosol)
   Genes: SKW_RS10635 or SKW_RS10400 or SKW_RS09095

2. Hydrolysis of L-alanyl-L-glutamine, EC 3.4.11.23
   L-alanyl-L-glutamine + H2O <-> L-alanine + L-glutamine  (cytosol)
   Genes: SKW_RS10635 or SKW_RS10400 or SKW_RS09095

3. Hydrolysis of L-alanyl-L-glutamate, EC 3.4.11.23
   L-alanyl-L-glutamate + H2O <-> L-alanine + L-glutamate  (cytosol)
   Genes: SKW_RS10635 or SKW_RS10400 or SKW_RS09095

4. Hydrolysis of L-alanylglycine, EC 3.4.11.23
   L-alanylglycine + H2O <-> L-alanine + Glycine  (cytosol)
   Genes: SKW_RS10635 or SKW_RS10400 or SKW_RS09095

5. Hydrolysis of L-alanyl-L-histidine, EC 3.4.11.23
   L-alanyl-L-histidine + H2O <-> L-alanine + L-histidine  (cytosol)
   Genes: SKW_RS10635 or SKW_RS10400 or SKW_RS09095

6. Hydrolysis of L-alanyl-L-leucine, EC 3.4.11.23
   L-alanyl-L-leucine + H2O <-> L-alanine + L-leucine  (cytosol)
   Genes: SKW_RS10635 or SKW_RS10400 or SKW_RS09095

7. Hydrolysis of L-alanyl-L-threonine, EC 3.4.11.23
   L-alanyl-L-threonine + H2O <-> L-alanine + L-threonine  (cytosol)
   Genes: SKW_RS10635 or SKW_RS10400 or SKW_RS09095

8. Hydrolysis of L-methionyl-L-alanine, EC 3.4.11.23
   H2O + L-methionyl-L-alanine <-> L-alanine + L-methionine  (cytosol)
   Genes: SKW_RS10635 or SKW_RS10400 or SKW_RS09095

9. Hydrolysis of Glycyl-L-methionine, EC 3.4.11.23
   Glycyl-L-methionine + H2O <-> Glycine + L-methionine  (cytosol)
   Genes: SKW_RS10635 or SKW_RS10400 or SKW_RS09095

10. Hydrolysis of Glycyl-L-asparagine, EC 3.4.11.23
   Glycyl-L-asparagine + H2O <-> L-asparagine + Glycine  (cytosol)
   Genes: SKW_RS10635 or SKW_RS10400 or SKW_RS09095

11. Hydrolysis of Glycyl-L-aspartate, EC 3.4.11.23
   Glycyl-L-aspartate + H2O <-> L-aspartate + Glycine  (cytosol)
   Genes: SKW_RS10635 or SKW_RS10400 or SKW_RS09095

12. Hydrolysis of Glycyl-L-glutamine, EC 3.4.11.23
   Glycyl-L-glutamine + H2O <-> L-glutamine + Glycine  (cytosol)
   Genes: SKW_RS10635 or SKW_RS10400 or SKW_RS09095

13. Hydrolysis of Glycyl-L-glutamate, EC 3.4.11.23
   Glycyl-L-glutamate + H2O <-> L-glutamate + Glycine  (cytosol)
   Genes: SKW_RS10635 or SKW_RS10400 or SKW_RS09095

14. Hydrolysis of Glycylleucine, EC 3.4.11.2
   Glycylleucine + H2O <-> Glycine + L-leucine  (cytosol)
   Genes: SKW_RS10635 or SKW_RS10400 or SKW_RS09095

15. Hydrolysis of Glycylphenylalanine, EC 3.4.11.2
   Glycylphenylalanine + H2O <-> Glycine + L-phenylalanine  (cytosol)
   Genes: SKW_RS10635 or SKW_RS10400 or SKW_RS09095

16. Hydrolysis of Prolylglycine, EC 3.4.13.18
   Glycylproline + H2O <-> Glycine + L-proline  (cytosol)
   Genes: SKW_RS10635 or SKW_RS10400 or SKW_RS09095

17. Hydrolysis of Glycyl-L-tyrosine, EC 3.4.11.23
   Glycyl-L-tyrosine + H2O <-> Glycine + L-tyrosine  (cytosol)
   Genes: SKW_RS10635 or SKW_RS10400 or SKW_RS09095

18. Gly-Cys aminopeptidase
   Gly-Cys + H2O -> L-cysteine + Glycine  (cytosol)
   Genes: SKW_RS10635 or SKW_RS10400 or SKW_RS09095

Genes: SKW_RS10635, SKW_RS10400, SKW_RS09095